Model Exported from COBRA Toolbox (emilpaulitz/PCM): MetaCyc:sucrose biosynthesis II
Organism: Arabidopsis thaliana
5 reactions and 19 genes.

- alpha-D-Glucose 6-phosphate <=> D-Fructose 6-phosphate in the chloroplast. alpha-D-Glucose 6-phosphate ketol-isomerase (EC 5.3.1.9), encoded by LOC120000782 or LOC120011417 or lcl_NC_052237.1_prot_XP_038704839.1_1564 or lcl_NC_052237.1_prot_XP_038704840.1_1565 or lcl_NC_052243.1_prot_XP_038718452.1_1653. Rhea 11816, 11817; KEGG R02740; MetaNetX MNXR197739.
- UDP-Glucose + D-Fructose 6-phosphate => Uridine diphosphate + H+, proton + Sucrose 6'-phosphate in the chloroplast. UDP-glucose:D-fructose-6-phosphate 2-alpha-D-glucosyltransferase (EC 2.4.1.14), encoded by Potri.018G124700 or Potri.018G025100 or Potri.006G064300 or Potri.017G057800 or Potri.013G095500 or Potri.001G317600. Rhea 22172, 22173; KEGG R00766; MetaNetX MNXR152236. Evidence and GPR from Uniprot or BRENDA
- 2 H+, proton + Glucose 1-phosphate <=> D-Glucose 6-phosphate in the chloroplast. alpha-D-glucose 1,6-phosphomutase (EC 5.4.2.2), encoded by LOC119985679 or lcl_NC_052250.1_prot_XP_038685927.1_1330 or lcl_NC_052250.1_prot_XP_038685928.1_1329. KEGG R08639; MetaNetX MNXR145962.
- H2O, water + Sucrose 6'-phosphate => Orthophosphate + 2 H+, proton + Sucrose in the chloroplast. sucrose-6F-phosphate phosphohydrolase (EC 3.1.3.24), encoded by Potri.006G199800 or Potri.008G013300 or Potri.016G066100. Rhea 19289, 19290; KEGG R00805; MetaNetX MNXR146446. Evidence and GPR from Uniprot or BRENDA
- beta-D-glucose 6-phosphate <=> Glucose 1-phosphate in the chloroplast. Phosphoglucomutase (EC 5.4.2.2), encoded by LOC119985679 or lcl_NC_052236.1_prot_XP_038701706.1_1216 or lcl_NC_052244.1_prot_XP_038721369.1_1081 or lcl_NC_052250.1_prot_XP_038685927.1_1330 or lcl_NC_052250.1_prot_XP_038685928.1_1329. KEGG R08639; MetaNetX MNXR145962.